Sulfur metabolism in Bdellovibrio bacteriovorus str. Tiberius
Subsystem of Path2Models BMID000000142320, a genome-scale metabolic model of Bdellovibrio bacteriovorus str. Tiberius. It holds 2 reactions and 3 genes.
The model assigns no subsystems; reactions are grouped by the KEGG pathway of their KEGG reaction, so a group may be only a fragment of its pathway. Arrows are two-way because the pipeline did not curate directions.

reaction | equation | compartment | EC | gene rule | PMID
O3-acetyl-L-serine:hydrogen-sulfide 2-amino-2-carboxyethyltransferase | acetate + L-cysteine zwitterion <-> O-acetyl-L-serine zwitterion + hydrogen sulfide | intracellular | 2.5.1.47, 2.5.1.49, 2.5.1.65, 4.2.99.8 | Bdt_1695 or Bdt_1720 | -
acetyl-CoA:L-serine O-acetyltransferase | CoA + O-acetyl-L-serine zwitterion <-> acetyl-CoA(4-) + L-serine | intracellular | 2.3.1.30 | Bdt_3043 | -